Cell Envelope Biosynthesis in an organism or community that the file does not name
Subsystem of modelCM (egreen18/LrGG_GEM), a genome-scale metabolic model of an organism or community that the file does not name. It holds 91 reactions and 30 genes.
The model file names no subsystems; reactions are grouped by the subsystem or pathway that their identifiers have in BiGG, VMH, KEGG or MetaCyc, so a group may be only a fragment of its pathway.

- H+ + NADPH + Acetoacetyl-ACP ⇌ NADP+ + (3R)-3-Hydroxyacyl-[acyl-carrier protein] in the cytosol. 3-oxoacyl-[acyl-carrier-protein] reductase (n-C4:0) (EC 1.1.1.100), encoded by LGG_RS10185 or LGG_RS04245. MetaNetX (MNX) Equation: MNXR68189
- (3R)-3-Hydroxyacyl-[acyl-carrier protein] → H2O + But-2-enoyl-[acyl-carrier protein] in the cytosol. 3-hydroxyacyl-[acyl-carrier-protein] dehydratase (n-C4:0) (EC 4.2.1.58), encoded by LGG_RS10170. MetaNetX (MNX) Equation: MNXR68176
- H+ + NADH + But-2-enoyl-[acyl-carrier protein] → NAD+ + Butyryl-ACP (n-C4:0ACP) in the cytosol. Enoyl-[acyl-carrier-protein] reductase (NADH) (n-C4:0) (EC 2.3.1.-), encoded by LGG_RS10195. MetaNetX (MNX) Equation: MNXR1843
KEGG Reaction: R04429
- H+ + Malonyl-[acyl-carrier protein] + Butyryl-ACP (n-C4:0ACP) → CO2 + Acyl carrier protein + 3-Oxohexanoyl-[acyl-carrier protein] in the cytosol. 3-oxoacyl-[acyl-carrier-protein] synthase (n-C6:0) (EC 2.3.1.86), encoded by LGG_RS10205 or unknown gene. BioCyc: META:RXN-9516
MetaNetX (MNX) Equation: MNXR81385
KEGG Reaction: R04952
- H+ + NADPH + 3-Oxohexanoyl-[acyl-carrier protein] ⇌ NADP+ + (R)-3-Hydroxyhexanoyl-[acyl-carrier protein] in the cytosol. 3-oxoacyl-[acyl-carrier-protein] reductase (n-C6:0) (EC 2.3.1.86), encoded by LGG_RS10185 or LGG_RS04245. MetaNetX (MNX) Equation: MNXR68190
KEGG Reaction: R04953
- (R)-3-Hydroxyhexanoyl-[acyl-carrier protein] → H2O + Trans-Hex-2-enoyl-[acyl-carrier protein] in the cytosol. 3-hydroxyacyl-[acyl-carrier-protein] dehydratase (n-C6:0) (EC 4.2.1.59), encoded by LGG_RS10170. MetaNetX (MNX) Equation: MNXR68177
KEGG Reaction: R04954
- H+ + NADH + Trans-Hex-2-enoyl-[acyl-carrier protein] → NAD+ + Hexanoyl-ACP (n-C6:0ACP) in the cytosol. Enoyl-[acyl-carrier-protein] reductase (NADH) (n-C6:0) (EC 2.3.1.-), encoded by LGG_RS10195. BioCyc: META:RXN-9658
MetaNetX (MNX) Equation: MNXR68780
KEGG Reaction: R04955
- H+ + Malonyl-[acyl-carrier protein] + Hexanoyl-ACP (n-C6:0ACP) → CO2 + Acyl carrier protein + 3-Oxooctanoyl-[acyl-carrier protein] in the cytosol. 3-oxoacyl-[acyl-carrier-protein] synthase (n-C8:0) (EC 2.3.1.86), encoded by LGG_RS10205 or unknown gene. BioCyc: META:RXN-9523
MetaNetX (MNX) Equation: MNXR81386
KEGG Reaction: R04957
- H+ + NADPH + 3-Oxooctanoyl-[acyl-carrier protein] ⇌ NADP+ + (R)-3-Hydroxyoctanoyl-[acyl-carrier protein] in the cytosol. 3-oxoacyl-[acyl-carrier-protein] reductase (n-C8:0) (EC 2.3.1.86), encoded by LGG_RS10185 or LGG_RS04245. BioCyc: META:RXN-9524
MetaNetX (MNX) Equation: MNXR68191
KEGG Reaction: R04536
- (R)-3-Hydroxyoctanoyl-[acyl-carrier protein] → H2O + Trans-Oct-2-enoyl-[acyl-carrier protein] in the cytosol. 3-hydroxyacyl-[acyl-carrier-protein] dehydratase (n-C8:0) (EC 4.2.1.59), encoded by LGG_RS10170. BioCyc: META:4.2.1.59-RXN
MetaNetX (MNX) Equation: MNXR68178
KEGG Reaction: R04537
- H+ + NADH + Trans-Oct-2-enoyl-[acyl-carrier protein] → NAD+ + Octanoyl-ACP (n-C8:0ACP) in the cytosol. Enoyl-[acyl-carrier-protein] reductase (NADH) (n-C8:0) (EC 2.3.1.-), encoded by LGG_RS10195. BioCyc: META:RXN-9659
MetaNetX (MNX) Equation: MNXR68782
KEGG Reaction: R04958
- H+ + Malonyl-[acyl-carrier protein] + Octanoyl-ACP (n-C8:0ACP) → CO2 + Acyl carrier protein + 3-Oxodecanoyl-[acyl-carrier protein] in the cytosol. 3-oxoacyl-[acyl-carrier-protein] synthase (n-C10:0) (EC 2.3.1.86), encoded by LGG_RS10205 or unknown gene. BioCyc: META:RXN-9527
MetaNetX (MNX) Equation: MNXR81380
KEGG Reaction: R04960
- H+ + NADPH + 3-Oxodecanoyl-[acyl-carrier protein] ⇌ NADP+ + (R)-3-Hydroxydecanoyl-[acyl-carrier protein] in the cytosol. 3-oxoacyl-[acyl-carrier-protein] reductase (n-C10:0) (EC 2.3.1.86), encoded by LGG_RS10185 or LGG_RS04245. BioCyc: META:RXN-9528
MetaNetX (MNX) Equation: MNXR68183
KEGG Reaction: R04534
- (R)-3-Hydroxydecanoyl-[acyl-carrier protein] → H2O + Trans-Dec-2-enoyl-[acyl-carrier protein] in the cytosol. 3-hydroxyacyl-[acyl-carrier-protein] dehydratase (n-C10:0) (EC 4.2.1.59), encoded by LGG_RS10170. MetaNetX (MNX) Equation: MNXR68167
KEGG Reaction: R04535
- H+ + NADH + Trans-Dec-2-enoyl-[acyl-carrier protein] → NAD+ + Decanoyl-ACP (n-C10:0ACP) in the cytosol. Enoyl-[acyl-carrier-protein] reductase (NADH) (n-C10:0) (EC 2.3.1.-), encoded by LGG_RS10195. MetaNetX (MNX) Equation: MNXR68768
KEGG Reaction: R04961
- H+ + Malonyl-[acyl-carrier protein] + Decanoyl-ACP (n-C10:0ACP) → CO2 + Acyl carrier protein + 3-Oxododecanoyl-[acyl-carrier protein] in the cytosol. 3-oxoacyl-[acyl-carrier-protein] synthase (n-C12:0) (EC 2.3.1.86), encoded by LGG_RS10205 or unknown gene. BioCyc: META:RXN-9531
MetaNetX (MNX) Equation: MNXR81381
KEGG Reaction: R04963
- H+ + NADPH + 3-Oxododecanoyl-[acyl-carrier protein] ⇌ NADP+ + (R)-3-Hydroxydodecanoyl-[acyl-carrier protein] in the cytosol. 3-oxoacyl-[acyl-carrier-protein] reductase (n-C12:0) (EC 2.3.1.86), encoded by LGG_RS10185 or LGG_RS04245. MetaNetX (MNX) Equation: MNXR68184
KEGG Reaction: R04964
- (R)-3-Hydroxydodecanoyl-[acyl-carrier protein] → H2O + Trans-Dodec-2-enoyl-[acyl-carrier protein] in the cytosol. 3-hydroxyacyl-[acyl-carrier-protein] dehydratase (n-C12:0) (EC 4.2.1.59), encoded by LGG_RS10170. MetaNetX (MNX) Equation: MNXR68168
KEGG Reaction: R04965
- H+ + NADH + Trans-Dodec-2-enoyl-[acyl-carrier protein] → NAD+ + Dodecanoyl-ACP (n-C12:0ACP) in the cytosol. Enoyl-[acyl-carrier-protein] reductase (NADH) (n-C12:0) (EC 2.3.1.-), encoded by LGG_RS10195. BioCyc: META:RXN-9661
MetaNetX (MNX) Equation: MNXR68770
KEGG Reaction: R04724
- H+ + Malonyl-[acyl-carrier protein] + Dodecanoyl-ACP (n-C12:0ACP) → CO2 + Acyl carrier protein + 3-Oxotetradecanoyl-[acyl-carrier protein] in the cytosol. 3-oxoacyl-[acyl-carrier-protein] synthase (n-C14:0) (EC 2.3.1.86), encoded by LGG_RS10205 or unknown gene. BioCyc: META:RXN-9535
MetaNetX (MNX) Equation: MNXR81382
KEGG Reaction: R04726
- H+ + NADPH + 3-Oxotetradecanoyl-[acyl-carrier protein] ⇌ NADP+ + (R)-3-Hydroxytetradecanoyl-[acyl-carrier protein] in the cytosol. 3-oxoacyl-[acyl-carrier-protein] reductase (n-C14:0) (EC 2.3.1.86), encoded by LGG_RS10185 or LGG_RS04245. BioCyc: META:RXN-9536
MetaNetX (MNX) Equation: MNXR68185
KEGG Reaction: R04566
- (R)-3-Hydroxytetradecanoyl-[acyl-carrier protein] → H2O + Trans-Tetradec-2-enoyl-[acyl-carrier protein] in the cytosol. 3-hydroxyacyl-[acyl-carrier-protein] dehydratase (n-C14:0) (EC 4.2.1.59), encoded by LGG_RS10170. BioCyc: META:RXN-9537
MetaNetX (MNX) Equation: MNXR68170
KEGG Reaction: R04568
- H+ + NADH + Trans-Tetradec-2-enoyl-[acyl-carrier protein] → NAD+ + Myristoyl-ACP (n-C14:0ACP) in the cytosol. Enoyl-[acyl-carrier-protein] reductase (NADH) (n-C14:0) (EC 2.3.1.-), encoded by LGG_RS10195. BioCyc: META:RXN-9662
MetaNetX (MNX) Equation: MNXR68773
KEGG Reaction: R04966
- H+ + Malonyl-[acyl-carrier protein] + Myristoyl-ACP (n-C14:0ACP) → CO2 + Acyl carrier protein + 3-Oxohexadecanoyl-[acyl-carrier protein] in the cytosol. 3-oxoacyl-[acyl-carrier-protein] synthase (n-C16:0) (EC 2.3.1.86), encoded by LGG_RS10205 or unknown gene. BioCyc: META:RXN-9539
MetaNetX (MNX) Equation: MNXR81383
KEGG Reaction: R04968
- H+ + NADPH + 3-Oxohexadecanoyl-[acyl-carrier protein] ⇌ NADP+ + R-3-hydroxypalmitoyl-[acyl-carrier protein] in the cytosol. 3-oxoacyl-[acyl-carrier-protein] reductase (n-C16:0) (EC 2.3.1.86), encoded by LGG_RS10185 or LGG_RS04245. MetaNetX (MNX) Equation: MNXR68186
KEGG Reaction: R04543
- R-3-hydroxypalmitoyl-[acyl-carrier protein] → H2O + Trans-Hexadec-2-enoyl-[acyl-carrier protein] in the cytosol. 3-hydroxyacyl-[acyl-carrier-protein] dehydratase (n-C16:0) (EC 4.2.1.59), encoded by LGG_RS10170. MetaNetX (MNX) Equation: MNXR68172
KEGG Reaction: R04544
- H+ + NADH + Trans-Hexadec-2-enoyl-[acyl-carrier protein] → NAD+ + Palmitoyl-ACP (n-C16:0ACP) in the cytosol. Enoyl-[acyl-carrier-protein] reductase (NADH) (n-C16:0) (EC 1.3.1.9), encoded by LGG_RS10195. MetaNetX (MNX) Equation: MNXR68777
- H+ + Malonyl-[acyl-carrier protein] + Palmitoyl-ACP (n-C16:0ACP) → CO2 + Acyl carrier protein + 3-Oxooctadecanoyl-[acyl-carrier protein] in the cytosol. 3-oxoacyl-[acyl-carrier-protein] synthase (n-C18:0) (EC 2.3.1.41), encoded by LGG_RS10205 or unknown gene. MetaNetX (MNX) Equation: MNXR48165
- H+ + NADPH + 3-Oxooctadecanoyl-[acyl-carrier protein] ⇌ NADP+ + (R)-3-Hydroxyoctadecanoyl-[acyl-carrier protein] in the cytosol. 3-oxoacyl-[acyl-carrier-protein] reductase (n-C18:0) (EC 1.1.1.100), encoded by LGG_RS10185 or LGG_RS04245. MetaNetX (MNX) Equation: MNXR192
- (R)-3-Hydroxyoctadecanoyl-[acyl-carrier protein] → H2O + Trans-octadec-2-enoyl-[acyl-carrier protein] in the cytosol. 3-hydroxyacyl-[acyl-carrier-protein] dehydratase (n-C18:0) (EC 4.2.1.61), encoded by LGG_RS10170. MetaNetX (MNX) Equation: MNXR68174
- H+ + NADH + Trans-octadec-2-enoyl-[acyl-carrier protein] → NAD+ + Octadecanoyl-ACP (n-C18:0ACP) in the cytosol. Enoyl-[acyl-carrier-protein] reductase (NADH) (n-C18:0) (EC 1.3.1.9), encoded by LGG_RS10195. MetaNetX (MNX) Equation: MNXR82415
- ATP + Tetradecanoate (n-C14:0) + Acyl carrier protein → AMP + Diphosphate + Myristoyl-ACP (n-C14:0ACP) in the cytosol. Acyl-[acyl-carrier-protein] synthetase (n-C14:0) (EC 6.2.1.20), encoded by LGG_RS07965. MetaNetX (MNX) Equation: MNXR50749
BioCyc: META:RXN-13266
- ATP + Tetradecenoate (n-C14:1) + Acyl carrier protein → AMP + Diphosphate + Cis-tetradec-7-enoyl-[acyl-carrier protein] (n-C14:1) in the cytosol. Acyl-[acyl-carrier-protein] synthetase  (n-C14:1) (EC 6.2.1.20), encoded by LGG_RS07965. MetaNetX (MNX) Equation: MNXR68229
- H+ + Malonyl-[acyl-carrier protein] + Cis-tetradec-7-enoyl-[acyl-carrier protein] (n-C14:1) → CO2 + Acyl carrier protein + 3-oxo-cis-palm-9-eoyl-[acyl-carrier protein] in the cytosol. 3-oxoacyl-[acyl-carrier-protein] synthase (n-C16:1) (EC 2.3.1.41), encoded by LGG_RS10205 or unknown gene. MetaNetX (MNX) Equation: MNXR47321
- H+ + NADPH + 3-oxo-cis-palm-9-eoyl-[acyl-carrier protein] → NADP+ + (R)-3-hydroxy-cis-palm-9-eoyl-[acyl-carrier protein] in the cytosol. 3-oxoacyl-[acyl-carrier-protein] reductase (n-C16:1) (EC 1.1.1.100), encoded by LGG_RS10185 or LGG_RS04245. MetaNetX (MNX) Equation: MNXR191
- (R)-3-hydroxy-cis-palm-9-eoyl-[acyl-carrier protein] → H2O + Trans-3-cis-9-palmitoleoyl-[acyl-carrier protein] in the cytosol. 3-hydroxyacyl-[acyl-carrier-protein] dehydratase (n-C16:1) (EC 4.2.1.61), encoded by LGG_RS10170. MetaNetX (MNX) Equation: MNXR68173
- H+ + NADH + Trans-3-cis-9-palmitoleoyl-[acyl-carrier protein] → NAD+ + Cis-hexadec-9-enoyl-[acyl-carrier protein] (n-C16:1) in the cytosol. Enoyl-[acyl-carrier-protein] reductase (NADH) (n-C16:1) (EC 1.3.1.9), encoded by LGG_RS10195. MetaNetX (MNX) Equation: MNXR82413
- H+ + Malonyl-[acyl-carrier protein] + Cis-hexadec-9-enoyl-[acyl-carrier protein] (n-C16:1) → CO2 + Acyl carrier protein + 3-oxo-cis-vacc-11-enoyl-[acyl-carrier protein] in the cytosol. 3-oxoacyl-[acyl-carrier-protein] synthase (n-C18:1) (EC 2.3.1.179), encoded by LGG_RS10205 or unknown gene. MetaNetX (MNX) Equation: MNXR81384
BioCyc: META:2.3.1.179-RXN
- H+ + NADPH + 3-oxo-cis-vacc-11-enoyl-[acyl-carrier protein] → NADP+ + (R)-3-hydroxy-cis-vacc-11-enoyl-[acyl-carrier protein] in the cytosol. 3-oxoacyl-[acyl-carrier-protein] reductase (n-C18:1) (EC 1.1.1.100), encoded by LGG_RS10185 or LGG_RS04245. MetaNetX (MNX) Equation: MNXR23892
BioCyc: META:RXN-9556
- (R)-3-hydroxy-cis-vacc-11-enoyl-[acyl-carrier protein] → H2O + Trans-3-cis-11-vacceoyl-[acyl-carrier protein] in the cytosol. 3-hydroxyacyl-[acyl-carrier-protein] dehydratase (n-C18:1) (EC 4.2.1.61), encoded by LGG_RS10170. MetaNetX (MNX) Equation: MNXR81364
- H+ + NADH + Trans-3-cis-11-vacceoyl-[acyl-carrier protein] → NAD+ + Cis-octadec-11-enoyl-[acyl-carrier protein] (n-C18:1) in the cytosol. Enoyl-[acyl-carrier-protein] reductase (NADH) (n-C18:1) (EC 1.3.1.9), encoded by LGG_RS10195. MetaNetX (MNX) Equation: MNXR82417
- ATP + Hexadecanoate (n-C16:0) + Acyl carrier protein → AMP + Diphosphate + Palmitoyl-ACP (n-C16:0ACP) in the cytosol. Acyl-[acyl-carrier-protein] synthetase  (n-C16:0) (EC 6.2.1.20), encoded by LGG_RS07965. MetaNetX (MNX) Equation: MNXR68230
- ATP + Hexadecenoate (n-C16:1) + Acyl carrier protein → AMP + Diphosphate + Cis-hexadec-9-enoyl-[acyl-carrier protein] (n-C16:1) in the cytosol. Acyl-[acyl-carrier-protein] synthetase  (n-C16:1), encoded by LGG_RS07965. MetaNetX (MNX) Equation: MNXR81444
- ATP + Octadecenoate (n-C18:1) + Acyl carrier protein → AMP + Diphosphate + Cis-octadec-11-enoyl-[acyl-carrier protein] (n-C18:1) in the cytosol. Acyl-[acyl-carrier-protein] synthetase  (n-C18:1), encoded by LGG_RS07965. MetaNetX (MNX) Equation: MNXR81445
- ATP + Octadecanoate (n-C18:0) + Acyl carrier protein → AMP + Diphosphate + Octadecanoyl-ACP (n-C18:0ACP) in the cytosol. Acyl-[acyl-carrier-protein] synthetase  (n-C18:0) (EC 6.2.1.20), encoded by LGG_RS07965. MetaNetX (MNX) Equation: MNXR81446
- ATP + Dodecanoate (n-C12:0) + Acyl carrier protein → AMP + Diphosphate + Dodecanoyl-ACP (n-C12:0ACP) in the cytosol. Acyl-[acyl-carrier-protein] synthetase  (n-C12:0) (EC 6.2.1.), encoded by LGG_RS07965. MetaNetX (MNX) Equation: MNXR54932
BioCyc: META:RXN-13264
- ATP + Acyl carrier protein + Decanoate (n-C10:0) → AMP + Diphosphate + Decanoyl-ACP (n-C10:0ACP) in the cytosol. Acyl-[acyl-carrier-protein] synthetase  (n-C10:0) (EC 6.2.1.20), encoded by LGG_RS07965. MetaNetX (MNX) Equation: MNXR68232
- ATP + Acyl carrier protein + Octanoate (n-C8:0) → AMP + Diphosphate + Octanoyl-ACP (n-C8:0ACP) in the cytosol. Acyl-[acyl-carrier-protein] synthetase  (n-C8:0) (EC 6.2.1.), encoded by LGG_RS07965. MetaNetX (MNX) Equation: MNXR68233
BioCyc: META:RXN-5741
- Trans-Dec-2-enoyl-[acyl-carrier protein] ⇌ Cis-dec-3-enoyl-[acyl-carrier protein] (n-C10:1) in the cytosol. Trans-2-decenoyl-ACP isomerase, no gene assigned. MetaNetX (MNX) Equation: MNXR69928
- H+ + Malonyl-[acyl-carrier protein] + Cis-dec-3-enoyl-[acyl-carrier protein] (n-C10:1) → CO2 + Acyl carrier protein + 3-oxo-cis-dodec-5-enoyl-[acyl-carrier protein] in the cytosol. 3-oxoacyl-[acyl-carrier-protein] synthase (n-C12:1) (EC 2.3.1.41), encoded by LGG_RS10205 or unknown gene. MetaNetX (MNX) Equation: MNXR47319
- H+ + NADPH + 3-oxo-cis-dodec-5-enoyl-[acyl-carrier protein] → NADP+ + (R)-3-hydroxy-cis-dodec-5-enoyl-[acyl-carrier protein] in the cytosol. 3-oxoacyl-[acyl-carrier-protein] reductase (n-C12:1) (EC 1.1.1.100), encoded by LGG_RS10185 or LGG_RS04245. MetaNetX (MNX) Equation: MNXR187
- (R)-3-hydroxy-cis-dodec-5-enoyl-[acyl-carrier protein] → H2O + Trans-3-cis-5-dodecenoyl-[acyl-carrier protein] in the cytosol. 3-hydroxyacyl-[acyl-carrier-protein] dehydratase (n-C12:1) (EC 4.2.1.61), encoded by LGG_RS10170. MetaNetX (MNX) Equation: MNXR68169
- H+ + NADH + Trans-3-cis-5-dodecenoyl-[acyl-carrier protein] → NAD+ + Cis-dodec-5-enoyl-[acyl-carrier protein] (n-C12:1) in the cytosol. Enoyl-[acyl-carrier-protein] reductase (NADH) (n-C12:1) (EC 1.3.1.9), encoded by LGG_RS10195. MetaNetX (MNX) Equation: MNXR68772
- H+ + Malonyl-[acyl-carrier protein] + Cis-dodec-5-enoyl-[acyl-carrier protein] (n-C12:1) → CO2 + Acyl carrier protein + 3-oxo-cis-myristol-7-eoyl-[acyl-carrier protein] in the cytosol. 3-oxoacyl-[acyl-carrier-protein] synthase (n-C14:1) (EC 2.3.1.41), encoded by LGG_RS10205 or unknown gene. MetaNetX (MNX) Equation: MNXR47320
- H+ + NADPH + 3-oxo-cis-myristol-7-eoyl-[acyl-carrier protein] → NADP+ + (R)-3-hydroxy-cis-myristol-7-eoyl-[acyl-carrier protein] in the cytosol. 3-oxoacyl-[acyl-carrier-protein] reductase (n-C14:1) (EC 1.1.1.100), encoded by LGG_RS10185 or LGG_RS04245. MetaNetX (MNX) Equation: MNXR189
- (R)-3-hydroxy-cis-myristol-7-eoyl-[acyl-carrier protein] → H2O + Trans-3-cis-7-myristoleoyl-[acyl-carrier protein] in the cytosol. 3-hydroxyacyl-[acyl-carrier-protein] dehydratase (n-C14:1) (EC 4.2.1.61), encoded by LGG_RS10170. MetaNetX (MNX) Equation: MNXR68171
- H+ + NADH + Trans-3-cis-7-myristoleoyl-[acyl-carrier protein] → NAD+ + Cis-tetradec-7-enoyl-[acyl-carrier protein] (n-C14:1) in the cytosol. Enoyl-[acyl-carrier-protein] reductase (NADH) (n-C14:1) (EC 1.3.1.9), encoded by LGG_RS10195. MetaNetX (MNX) Equation: MNXR68775
- ATP + 2 D-Alanine ⇌ ADP + Phosphate + H+ + D-Alanyl-D-alanine in the cytosol. D-alanine-D-alanine ligase (reversible) (EC 6.3.2.4), encoded by LGG_RS00740. RHEA: 11224;11225;11226;11227
BioCyc: META:DALADALALIG-RXN
MetaNetX (MNX) Equation: MNXR614
KEGG Reaction: R01150
- ATP + D-Alanyl-D-alanine + UDP-N-acetylmuramoyl-L-alanyl-D-gamma-glutamyl-meso-2,6-diaminopimelate → ADP + Phosphate + H+ + UDP-N-acetylmuramoyl-L-alanyl-D-glutamyl-meso-2,6-diaminopimeloyl-D-alanyl-D-alanine in the cytosol. UDP-N-acetylmuramoyl-L-alanyl-D-glutamyl-meso-2,6-diaminopimeloyl-D-alanyl-D-alanine synthetase (EC 6.3.2.10), encoded by lcl_NC_013198_1_prot_WP_015765066_1_2468. RHEA: 28374;28375;28376;28377
BioCyc: META:UDP-NACMURALGLDAPAALIG-RXN
MetaNetX (MNX) Equation: MNXR5251
KEGG Reaction: R04617
- Undecaprenyl phosphate + UDP-N-acetylmuramoyl-L-alanyl-D-glutamyl-meso-2,6-diaminopimeloyl-D-alanyl-D-alanine → UMP + Undecaprenyl-diphospho-N-acetylmuramoyl-L-alanyl-D-glutamyl-meso-2,6-diaminopimeloyl-D-alanyl-D-alanine in the cytosol. Phospho-N-acetylmuramoyl-pentapeptide-transferase (meso-2,6-diaminopimelate) (EC 2.7.8.13), encoded by lcl_NC_013198_1_prot_WP_014569585_1_1245. MetaNetX (MNX) Equation: MNXR4101
- UDP-N-acetyl-D-glucosamine + Undecaprenyl-diphospho-N-acetylmuramoyl-L-alanyl-D-glutamyl-meso-2,6-diaminopimeloyl-D-alanyl-D-alanine → H+ + UDP + Undecaprenyl-diphospho-N-acetylmuramoyl-(N-acetylglucosamine)-L-ala-D-glu-meso-2,6-diaminopimeloyl-D-ala-D-ala in the cytosol. UDP-N-acetylglucosamine-N-acetylmuramyl-(pentapeptide)pyrophosphoryl-undecaprenol N-acetylglucosamine transferase (EC 2.4.1.227), encoded by lcl_NC_013198_1_prot_WP_014569587_1_1247. RHEA: 31227;31228;31229;31230
BioCyc: META:NACGLCTRANS-RXN
MetaNetX (MNX) Equation: MNXR55985
KEGG Reaction: R05032;R06174
- H2O + Tetradecanoyl-CoA (n-C14:0CoA) → H+ + CoA + Tetradecanoate (n-C14:0) in the cytosol. Fatty-acid-CoA thioesterase (tetradecanoate) (EC 3.1.2.2), no gene assigned. RHEA: 40119;40120;40121;40122
MetaNetX (MNX) Equation: MNXR1986
BioCyc: META:RXN-9626
- H2O + Palmitoyl-CoA (n-C16:0CoA) → H+ + CoA + Hexadecanoate (n-C16:0) in the cytosol. Fatty-acid-CoA thioesterase (hexadecanoate) (EC 3.1.2.22), no gene assigned. RHEA: 16645;16646;16647;16648
BioCyc: META:PALMITOYL-COA-HYDROLASE-RXN
MetaNetX (MNX) Equation: MNXR1988
KEGG Reaction: R01274
- ATP [cytosol] + CoA [cytosol] + H+ [periplasm] + Tetradecenoate (n-C14:1) [periplasm] → H+ [cytosol] + AMP [cytosol] + Diphosphate [cytosol] + Tetradecenoyl-CoA (n-C14:1CoA) [cytosol]. Fatty-acid-CoA ligase (tetradecenoate transport via vectoral Co-A coupling), no gene assigned. MetaNetX (MNX) Equation: MNXR68851
- ATP [cytosol] + CoA [cytosol] + H+ [periplasm] + Hexadecenoate (n-C16:1) [periplasm] → H+ [cytosol] + AMP [cytosol] + Diphosphate [cytosol] + Hexadecenoyl-CoA (n-C16:1CoA) [cytosol]. Fatty-acid-CoA ligase (hexadecenoate transport via vectoral Co-A coupling), no gene assigned. MetaNetX (MNX) Equation: MNXR68853
- H2O + Hexadecenoyl-CoA (n-C16:1CoA) → H+ + CoA + Hexadecenoate (n-C16:1) in the cytosol. Fatty-acid-CoA thioesterase (hexadecenoate), no gene assigned. MetaNetX (MNX) Equation: MNXR82688
- Acetyl-CoA + D-Glucosamine 1-phosphate → H+ + CoA + N-Acetyl-D-glucosamine 1-phosphate in the cytosol. Glucosamine-1-phosphate N-acetyltransferase (EC 2.3.1.157), encoded by LGG_RS12260. BioCyc: META:2.3.1.157-RXN
MetaNetX (MNX) Equation: MNXR2417
KEGG Reaction: R05332
RHEA: 13725;13726;13727;13728
UniPathway Reaction: UCR05332;UER00532
- H+ + N-Acetyl-D-glucosamine 1-phosphate + UTP → Diphosphate + UDP-N-acetyl-D-glucosamine in the cytosol. UDP-N-acetylglucosamine diphosphorylase (EC 2.7.7.23), encoded by LGG_RS12260. BioCyc: META:NAG1P-URIDYLTRANS-RXN
BioPath Reaction: RXN01274
MetaNetX (MNX) Equation: MNXR70013
KEGG Reaction: R00416
RHEA: 13509;13510;13511;13512
UniPathway Reaction: UCR00416;UER00533
- UDP-N-acetyl-D-glucosamine + Undecaprenyl phosphate → UMP + Undecaprenyl diphospho N-acetyl-glucosamine in the cytosol. UDP-N-acetylglucosamine:undecaprenylphosphate N-acetylglucosamine -1-phosphate transferase, no gene assigned. MetaNetX (MNX) Equation: MNXR81467
- Phosphoenolpyruvate + UDP-N-acetyl-D-glucosamine → Phosphate + UDP-N-acetyl-3-O-(1-carboxyvinyl)-D-glucosamine in the cytosol. UDP-N-acetylglucosamine 1-carboxyvinyltransferase (EC 2.5.1.7), encoded by lcl_NC_013198_1_prot_WP_005686643_1_2474. BioCyc: META:UDPNACETYLGLUCOSAMENOLPYRTRANS-RXN
BioPath Reaction: RXN01431
MetaNetX (MNX) Equation: MNXR55980
RHEA: 18681;18682;18683;18684
KEGG Reaction: R00660
- H+ + NADPH + UDP-N-acetyl-3-O-(1-carboxyvinyl)-D-glucosamine → NADP+ + UDP-N-acetylmuramate in the cytosol. UDP-N-acetylenolpyruvoylglucosamine reductase (EC 1.3.1.98), encoded by lcl_NC_013198_1_prot_WP_014569385_1_923. RHEA: 12248;12249;12250;12251
BioCyc: META:UDPNACETYLMURAMATEDEHYDROG-RXN
MetaNetX (MNX) Equation: MNXR55988
KEGG Reaction: R03192
- ATP + L-Alanine + UDP-N-acetylmuramate → ADP + Phosphate + H+ + UDP-N-acetylmuramoyl-L-alanine in the cytosol. UDP-N-acetylmuramoyl-L-alanine synthetase (EC 6.3.2.8), encoded by lcl_NC_013198_1_prot_WP_015764975_1_1731. RHEA: 23372;23373;23374;23375
BioCyc: META:UDP-NACMUR-ALA-LIG-RXN
MetaNetX (MNX) Equation: MNXR55986
KEGG Reaction: R03193
- ATP + D-Glutamate + UDP-N-acetylmuramoyl-L-alanine → ADP + Phosphate + H+ + UDP-N-acetylmuramoyl-L-alanyl-D-glutamate in the cytosol. UDP-N-acetylmuramoyl-L-alanyl-D-glutamate synthetase (EC 6.3.2.9), encoded by lcl_NC_013198_1_prot_WP_014569586_1_1246. RHEA: 16429;16430;16431;16432
BioCyc: META:UDP-NACMURALA-GLU-LIG-RXN
MetaNetX (MNX) Equation: MNXR5205
KEGG Reaction: R02783
- ATP + Meso-2,6-Diaminoheptanedioate + UDP-N-acetylmuramoyl-L-alanyl-D-glutamate → ADP + Phosphate + H+ + UDP-N-acetylmuramoyl-L-alanyl-D-gamma-glutamyl-meso-2,6-diaminopimelate in the cytosol. UDP-N-acetylmuramoyl-L-alanyl-D-glutamyl-meso-2,6-diaminopimelate synthetase (EC 6.3.2.13), encoded by lcl_NC_013198_1_prot_WP_005685323_1_261 or lcl_NC_013198_1_prot_WP_014569518_1_1130. RHEA: 23676;23677;23678;23679
BioCyc: META:UDP-NACMURALGLDAPLIG-RXN
MetaNetX (MNX) Equation: MNXR5186
KEGG Reaction: R02788
- H+ + D-Glucose 1-phosphate + DTTP → Diphosphate + DTDPglucose in the cytosol. Glucose-1-phosphate thymidylyltransferase (EC 2.7.7.24), encoded by unknown gene or LGG_RS09630. BioCyc: META:DTDPGLUCOSEPP-RXN
BioPath Reaction: RXN00424
MetaNetX (MNX) Equation: MNXR69063
RHEA: 15225;15226;15227;15228
KEGG Reaction: R02328
- DTDPglucose → H2O + DTDP-4-dehydro-6-deoxy-D-glucose in the cytosol. DTDPglucose 4,6-dehydratase (EC 4.2.1.46), encoded by lcl_NC_013198_1_prot_WP_014569834_1_1952. BioCyc: META:DTDPGLUCDEHYDRAT-RXN
BioPath Reaction: RXN00786
MetaNetX (MNX) Equation: MNXR5009
RHEA: 17221;17222;17223;17224
KEGG Reaction: R06513
- DTDP-4-dehydro-6-deoxy-D-glucose → DTDP-4-dehydro-6-deoxy-L-mannose in the cytosol. DTDP-4-dehydrorhamnose 3,5-epimerase (EC 5.1.3.13), encoded by lcl_NC_013198_1_prot_WP_005688276_1_1953 or lcl_NC_013198_1_prot_WP_005710882_1_106 or lcl_NC_013198_1_prot_WP_014569853_1_1992. RHEA: 16969;16970;16971;16972
BioCyc: META:DTDPDEHYDRHAMEPIM-RXN
MetaNetX (MNX) Equation: MNXR74752
KEGG Reaction: R06514
- H+ + NADPH + DTDP-4-dehydro-6-deoxy-L-mannose → NADP+ + DTDP-L-rhamnose in the cytosol. DTDP-4-dehydrorhamnose reductase (EC 1.1.1.133), encoded by lcl_NC_013198_1_prot_WP_005688280_1_1951. RHEA: 21796;21797;21798;21799
BioCyc: META:DTDPDEHYRHAMREDUCT-RXN
MetaNetX (MNX) Equation: MNXR69950
KEGG Reaction: R02777
- H+ + D-Glucose 1-phosphate + UTP → UDPglucose + Diphosphate in the cytosol. UTP-glucose-1-phosphate uridylyltransferase (irreversible) (EC 2.7.7.9), encoded by unknown gene. BioCyc: META:GLUC1PURIDYLTRANS-RXN
BioPath Reaction: RXN00643
MetaNetX (MNX) Equation: MNXR69105
RHEA: 19889;19890;19891;19892
KEGG Reaction: R00289
- L-Glutamine + D-Fructose 6-phosphate → L-Glutamate + D-Glucosamine 6-phosphate in the cytosol. Glutamine-fructose-6-phosphate transaminase (EC 2.6.1.16), encoded by LGG_RS04715. MetaNetX (MNX) Equation: MNXR79233
KEGG Reaction: R00768
RHEA: 13237;13238;13239;13240
UniPathway Reaction: UCR00768;UER00528
- D-Glucosamine 1-phosphate ⇌ D-Glucosamine 6-phosphate in the cytosol. Phosphoglucosamine mutase (EC 5.4.2.10), encoded by lcl_NC_013198_1_prot_WP_014569394_1_939. BioCyc: META:5.4.2.10-RXN
MetaNetX (MNX) Equation: MNXR4183
KEGG Reaction: R02060
RHEA: 23424;23425;23426;23427
UniPathway Reaction: UCR02060;UER00531
- D-Glutamate ⇌ L-Glutamate in the cytosol. Glutamate racemase (EC 5.1.1.3), encoded by LGG_RS03690. RHEA: 12813;12814;12815;12816
BioCyc: META:GLUTRACE-RXN
MetaNetX (MNX) Equation: MNXR31606
KEGG Reaction: R00260
- H2O + 1D-myo-Inositol 1-phosphate → Phosphate + Myo-Inositol in the cytosol. Myo-inositol 1-phosphatase (EC 3.1.3.25), encoded by lcl_NC_013198_1_prot_WP_014569610_1_1288. RHEA: 27670;27671;27672;27673
BioCyc: META:RXN0-5408
MetaNetX (MNX) Equation: MNXR3542
KEGG Reaction: R01185
- 2 Undecaprenyl-diphospho-N-acetylmuramoyl-(N-acetylglucosamine)-L-ala-D-glu-meso-2,6-diaminopimeloyl-D-ala-D-ala → 2 H+ + Two linked disacharide pentapeptide murein units (uncrosslinked, middle of chain) + 2 Undecaprenyl diphosphate in the extracellular space. Murein polymerizing transglycosylase, encoded by lcl_NC_013198_1_prot_WP_005685469_1_1746. MetaNetX (MNX) Equation: MNXR69483
- Two linked disacharide pentapeptide murein units (uncrosslinked, middle of chain) → D-Alanine + Two disacharide linked murein units, pentapeptide crosslinked tetrapeptide (A2pm->D-ala) (middle of chain) in the extracellular space. Murein crosslinking transpeptidase 1A:(A2pm->D-ala) (periplasm), encoded by lcl_NC_013198_1_prot_WP_005685469_1_1746. MetaNetX (MNX) Equation: MNXR69415
- Two linked disacharide pentapeptide murein units (uncrosslinked, middle of chain) → D-Alanyl-D-alanine + Two disacharide linked murein units, pentapeptide corsslinked tripeptide (A2pm->A2pm) (middle of chain) in the extracellular space. Murein crosslinking transpeptidase 1B:(A2pm->A2pm) (periplasm), encoded by lcl_NC_013198_1_prot_WP_005685469_1_1746. MetaNetX (MNX) Equation: MNXR69416
- Two linked disacharide pentapeptide murein units (uncrosslinked, middle of chain) + Undecaprenyl-diphospho-N-acetylmuramoyl-(N-acetylglucosamine)-L-ala-D-glu-meso-2,6-diaminopimeloyl-D-ala-D-ala → H+ + Three linked disacharide pentapeptide murein units (uncrosslinked, middle of chain) + Undecaprenyl diphosphate in the extracellular space. Murein polymerizing transglycosylase 2 (three linked units), encoded by lcl_NC_013198_1_prot_WP_005685469_1_1746. MetaNetX (MNX) Equation: MNXR83417
- Three linked disacharide pentapeptide murein units (uncrosslinked, middle of chain) → 2 D-Alanine + Three disacharide linked murein units (pentapeptide crosslinked tetrapeptide (A2pm->D-ala) tetrapeptide corsslinked tetrapeptide (A2pm->D-ala)) (middle of chain) in the extracellular space. Murein crosslinking transpeptidase 1A:(A2pm->D-ala) (periplasm), encoded by lcl_NC_013198_1_prot_WP_005685469_1_1746. MetaNetX (MNX) Equation: MNXR83289
- H2O + Undecaprenyl diphosphate → Phosphate + H+ + Undecaprenyl phosphate in the cytosol. Undecaprenyl-diphosphatase, encoded by lcl_NC_013198_1_prot_WP_005687260_1_831. RHEA: 17069;17070;17071;17072
MetaNetX (MNX) Equation: MNXR26389
- H2O + Undecaprenyl diphosphate → H+ + Phosphate + Undecaprenyl phosphate in the periplasm. Undecaprenyl-diphosphatase (periplasm), encoded by lcl_NC_013198_1_prot_WP_005687260_1_831. RHEA: 17069;17070;17071;17072
MetaNetX (MNX) Equation: MNXR26389
- UDPgalactose → UDP-D-galacto-1,4-furanose in the cytosol. UDPgalactopyranose mutase (EC 5.4.99.9), encoded by lcl_NC_013198_1_prot_WP_014569863_1_2003. RHEA: 24132;24133;24134;24135
BioCyc: META:GALPMUT-RXN
MetaNetX (MNX) Equation: MNXR55999
KEGG Reaction: R00505

Genes: LGG_RS10170, LGG_RS10185, LGG_RS04245, LGG_RS10205, LGG_RS07965, LGG_RS00740, LGG_RS10195, LGG_RS12260, LGG_RS09630, LGG_RS04715, LGG_RS03690, lcl_NC_013198_1_prot_WP_005685469_1_1746, lcl_NC_013198_1_prot_WP_014569610_1_1288, lcl_NC_013198_1_prot_WP_014569585_1_1245, lcl_NC_013198_1_prot_WP_014569394_1_939, lcl_NC_013198_1_prot_WP_005688276_1_1953, lcl_NC_013198_1_prot_WP_005710882_1_106, lcl_NC_013198_1_prot_WP_014569853_1_1992, lcl_NC_013198_1_prot_WP_005688280_1_1951, lcl_NC_013198_1_prot_WP_014569834_1_1952, lcl_NC_013198_1_prot_WP_005685323_1_261, lcl_NC_013198_1_prot_WP_014569518_1_1130, lcl_NC_013198_1_prot_WP_005686643_1_2474, lcl_NC_013198_1_prot_WP_014569587_1_1247, lcl_NC_013198_1_prot_WP_014569586_1_1246, lcl_NC_013198_1_prot_WP_015764975_1_1731, lcl_NC_013198_1_prot_WP_014569385_1_923, lcl_NC_013198_1_prot_WP_005687260_1_831, lcl_NC_013198_1_prot_WP_014569863_1_2003, lcl_NC_013198_1_prot_WP_015765066_1_2468